One subsystem of Path2Models BMID000000140838, a genome-scale metabolic model of Coprothermobacter proteolyticus (strain ATCC 35245 / DSM 5265 / BT): 80 reactions and 67 genes.
The model assigns no subsystems; reactions are grouped by the KEGG pathway of their KEGG reaction, so a group may be only a fragment of its pathway. Arrows are two-way because the pipeline did not curate directions.

- UDP + ADP ⇌ ATP + UMP(2-) in the intracellular. ATP:UMP phosphotransferase (EC 2.7.4.14, 2.7.4.22, 2.7.4.25, 2.7.4.4), encoded by COPRO5265_0740 or MetaCyc_GH7M_682_MONOMER or MetaCyc_GH7M_733_MONOMER or MetaCyc_GH7M_788_MONOMER or MetaCyc_GH7M_789_MONOMER. KEGG R00158.
- uracil + 5-phosphoribosyl diphosphate ⇌ diphosphate(3-) + UMP(2-) in the intracellular. UMP:diphosphate phospho-alpha-D-ribosyltransferase (EC 2.4.2.9), encoded by COPRO5265_0716 or COPRO5265_1312 or MetaCyc_GH7M_709_MONOMER or MetaCyc_GH7M_1300_MONOMER. KEGG R00966.
- orotate + 5-phosphoribosyl diphosphate ⇌ diphosphate(3-) + orotidine 5'-phosphate(3-) in the intracellular. Orotidine-5'-phosphate:diphosphate phospho-alpha-D-ribosyl-transferase (EC 2.4.2.10), encoded by COPRO5265_1319 or MetaCyc_GH7M_1306_MONOMER. KEGG R01870.
- H(+) + orotidine 5'-phosphate(3-) ⇌ CO(2) + UMP(2-) in the intracellular. orotidine-5'-phosphate carboxy-lyase (UMP-forming) (EC 4.1.1.23), encoded by COPRO5265_1317 or MetaCyc_GH7M_1305_MONOMER. KEGG R00965.
- 2 H(+) + H2O + N-carbamoyl-beta-alaninate ⇌ CO(2) + beta-alanine zwitterion + NH4(+) in the intracellular. N-Carbamoyl-beta-alanine amidohydrolase (EC 3.5.1.6), encoded by MetaCyc_GH7M_1298_MONOMER. KEGG R00905.
- H(+) + H2O + CTP(3-) ⇌ UTP (3-) + NH4(+) in the intracellular. CTP aminohydrolase (EC 3.5.4.13), encoded by COPRO5265_0757. KEGG R00568.
- 2 H(+) + CTP(3-) + ADP + phosphate ⇌ UTP (3-) + NH4(+) + ATP in the intracellular. UTP:ammonia ligase (ADP-forming) (EC 6.3.4.2), encoded by COPRO5265_0650. KEGG R00571.
- H(+) + H2O + cytidine ⇌ NH4(+) + uridine in the intracellular. Cytidine aminohydrolase (EC 3.5.4.5), encoded by COPRO5265_0488 or MetaCyc_GH7M_483_MONOMER. KEGG R01878.
- H(+) + H2O + dCTP(3-) ⇌ NH4(+) + dUTP(3-) in the intracellular. dCTP aminohydrolase (EC 3.5.4.13, 3.5.4.14), encoded by COPRO5265_0757 or MetaCyc_GH7M_750_MONOMER. KEGG R02325.
- 2 H(+) + dUDP + UMP(2-) ⇌ uridine + dUTP(3-) in the intracellular. dUTP:uridine 5'-phosphotransferase (EC 2.7.1.48), encoded by COPRO5265_0375 or COPRO5265_0511. KEGG R02332.
- 2 H(+) + CMP + dUDP ⇌ cytidine + dUTP(3-) in the intracellular. dUTP:cytidine 5'-phosphotransferase (EC 2.7.1.48), encoded by COPRO5265_0375 or COPRO5265_0511. KEGG R02372.
- H(+) + CMP + ADP ⇌ ATP + cytidine in the intracellular. ATP:cytidine 5'-phosphotransferase (EC 2.7.1.-, 2.7.1.48, 2.7.1.76), encoded by COPRO5265_0375 or COPRO5265_0511. KEGG R00513.
- 2 H(+) + UDP + CMP ⇌ UTP (3-) + cytidine in the intracellular. UTP:cytidine 5'-phosphotransferase (EC 2.7.1.48), encoded by COPRO5265_0375 or COPRO5265_0511. KEGG R00516.
- H(+) + cytidine + GTP ⇌ H(+) + GDP(2-) + CMP in the intracellular. GTP:cytidine 5'-phosphotransferase (EC 2.7.1.-, 2.7.1.48), encoded by COPRO5265_0375 or COPRO5265_0511. KEGG R00517.
- H(+) + uridine + GTP ⇌ H(+) + GDP(2-) + UMP(2-) in the intracellular. GTP:uridine 5'-phosphotransferase (EC 2.7.1.48), encoded by COPRO5265_0375 or COPRO5265_0511 or MetaCyc_GH7M_371_MONOMER or MetaCyc_GH7M_506_MONOMER. KEGG R00968.
- H(+) + ADP + UMP(2-) ⇌ uridine + ATP in the intracellular. ATP:uridine 5'-phosphotransferase (EC 2.7.1.48), encoded by COPRO5265_0375 or COPRO5265_0511 or MetaCyc_GH7M_371_MONOMER or MetaCyc_GH7M_506_MONOMER. KEGG R00964.
- 2 H(+) + UDP + UMP(2-) ⇌ UTP (3-) + uridine in the intracellular. UTP:uridine 5'-phosphotransferase (EC 2.7.1.48), encoded by COPRO5265_0375 or COPRO5265_0511. KEGG R00967.
- 2 H(+) + UMP(2-) + IDP ⇌ uridine + ITP(3-) in the intracellular. ITP:uridine 5'-phosphotransferase (EC 2.7.1.48), encoded by COPRO5265_0375 or COPRO5265_0511. KEGG R00970.
- 2 H(+) + CMP + IDP ⇌ cytidine + ITP(3-) in the intracellular. ITP:cytidine 5'-phosphotransferase (EC 2.7.1.48), encoded by COPRO5265_0375 or COPRO5265_0511. KEGG R00962.
- H(+) + CMP + dADP ⇌ dATP + cytidine in the intracellular. dATP:cytidine 5'-phosphotransferase (EC 2.7.1.48), encoded by COPRO5265_0375 or COPRO5265_0511. KEGG R01548.
- 2 H(+) + CMP + dGDP ⇌ cytidine + dGTP(3-) in the intracellular. dGTP:cytidine 5'-phosphotransferase (EC 2.7.1.48), encoded by COPRO5265_0375 or COPRO5265_0511. KEGG R02091.
- 2 H(+) + dTDP + CMP ⇌ cytidine + dTTP(3-) in the intracellular. dTTP:cytidine 5'-phosphotransferase (EC 2.7.1.48), encoded by COPRO5265_0375 or COPRO5265_0511. KEGG R02096.
- 2 H(+) + CMP + dCDP ⇌ cytidine + dCTP(3-) in the intracellular. dCTP:cytidine 5'-phosphotransferase (EC 2.7.1.48), encoded by COPRO5265_0375 or COPRO5265_0511. KEGG R02371.
- H2O + CMP ⇌ cytidine + phosphate in the intracellular. Cytidine-5'-monophosphate phosphohydrolase (EC 3.1.3.1, 3.1.3.2, 3.1.3.5), encoded by COPRO5265_0564. KEGG R00511.
- cytidine + phosphate ⇌ alpha-D-ribose 1-phosphate(2-) + cytosine in the intracellular. Cytidine:orthophosphate alpha-D-ribosyltransferase (EC 2.4.2.2), encoded by COPRO5265_0792. KEGG R02296.
- H2O + cytidine ⇌ beta-D-ribose + cytosine in the intracellular. Cytidine ribohydrolase (EC 3.2.2.1, 3.2.2.3, 3.2.2.8), encoded by COPRO5265_0792. KEGG R02137.
- H(+) + H2O + cytosine ⇌ NH4(+) + uracil in the intracellular. Cytosine aminohydrolase (EC 3.5.4.1), no gene assigned. KEGG R00974.
- H(+) + H2O + 2'-deoxycytidine ⇌ NH4(+) + 2'-deoxyuridine in the intracellular. Deoxycytidine aminohydrolase (EC 3.5.4.14, 3.5.4.5), encoded by COPRO5265_0488. KEGG R02485.
- H(+) + dUMP + ADP ⇌ ATP + 2'-deoxyuridine in the intracellular. ATP:deoxyuridine 5'-phosphotransferase (EC 2.7.1.21, 2.7.1.76), encoded by COPRO5265_0834 or MetaCyc_GH7M_827_MONOMER. KEGG R02099.
- 2'-deoxyuridine + phosphate ⇌ uracil + 2-deoxy-alpha-D-ribose 1-phosphate(2-) in the intracellular. deoxyuridine:orthophosphate 2-deoxy-D-ribosyltransferase (EC 2.4.2.1, 2.4.2.2, 2.4.2.23, 2.4.2.4), encoded by COPRO5265_0791 or MetaCyc_GH7M_785_MONOMER. KEGG R02484.
- thymidine + phosphate ⇌ thymine + 2-deoxy-alpha-D-ribose 1-phosphate(2-) in the intracellular. thymidine:phosphate deoxy-alpha-D-ribosyltransferase (EC 2.4.2.2, 2.4.2.4), encoded by MetaCyc_GH7M_785_MONOMER. KEGG R01570.
- H(+) + thymine + NADPH ⇌ NADP(+) + 5,6-dihydrothymine in the intracellular. 5,6-Dihydrothymine:NADP+ oxidoreductase (EC 1.3.1.2), no gene assigned. KEGG R01415.
- H2O + 5,6-dihydrothymine ⇌ H(+) + 3-ureido-isobutyrate in the intracellular. 5,6-Dihydrothymine amidohydrolase (EC 3.5.2.2), encoded by MetaCyc_GH7M_1302_MONOMER. KEGG R03055.
- H(+) + (6R)-5,10-methylenetetrahydrofolate + dUMP + NADPH ⇌ dTMP + NADP(+) + (6S)-5,6,7,8-tetrahydrofolate in the intracellular. 5,10-methylenetetrahydrofolate,NADPH:dUMP C-methyltransferase (EC 2.1.1.148), encoded by COPRO5265_0833 or MetaCyc_GH7M_826_MONOMER. KEGG R06613.
- dTDP + ADP ⇌ dTMP + ATP in the intracellular. ATP:dTMP phosphotransferase (EC 2.7.4.12, 2.7.4.9), encoded by COPRO5265_0461 or MetaCyc_GH7M_456_MONOMER. KEGG R02094.
- H2O + dTMP ⇌ thymidine + phosphate in the intracellular. Thymidylate 5'-phosphohydrolase (EC 3.1.3.35, 3.1.3.5), encoded by COPRO5265_0564. KEGG R01569.
- H(+) + dTMP + ADP ⇌ ATP + thymidine in the intracellular. ATP:thymidine 5'-phosphotransferase (EC 2.7.1.21), encoded by COPRO5265_0834 or MetaCyc_GH7M_827_MONOMER. KEGG R01567.
- (6R)-5,10-methylenetetrahydrofolate + dUMP ⇌ dTMP + dihydrofolate(2-) in the intracellular. 5,10-Methylenetetrahydrofolate:dUMP C-methyltransferase (EC 2.1.1.45), no gene assigned. KEGG R02101.
- H(+) + thioredoxin disulfide + NADPH ⇌ thioredoxin + NADP(+) in the intracellular. NADPH:oxidized-thioredoxin oxidoreductase (EC 1.6.4.5, 1.8.1.9), encoded by COPRO5265_0219 or COPRO5265_0868 or MetaCyc_GH7M_217_MONOMER or MetaCyc_GH7M_861_MONOMER. KEGG R02016.
- H(+) + uracil + NADPH ⇌ NADP(+) + 5,6-dihydrouracil in the intracellular. 5,6-Dihydrouracil:NADP+ oxidoreductase (EC 1.3.1.1, 1.3.1.2), no gene assigned. KEGG R00978.
- H2O + 5,6-dihydrouracil ⇌ H(+) + N-carbamoyl-beta-alaninate in the intracellular. 5,6-Dihydrouracil amidohydrolase (EC 3.5.2.2), encoded by MetaCyc_GH7M_1302_MONOMER. KEGG R02269.
- thioredoxin + UDP ⇌ thioredoxin disulfide + H2O + dUDP in the intracellular. 2'-Deoxyuridine 5'-diphosphate:oxidized-thioredoxin 2'-oxidoreductase (EC 1.17.4.1), encoded by COPRO5265_0509 or MetaCyc_GH7M_504_MONOMER. KEGG R02018.
- H(+) + ATP + dUDP ⇌ dUTP(3-) + ADP in the intracellular. ATP:dUDP phosphotransferase (EC 2.7.4.6), encoded by COPRO5265_0436 or MetaCyc_GH7M_432_MONOMER. KEGG R02331.
- thioredoxin disulfide + H2O + dUTP(3-) ⇌ UTP (3-) + thioredoxin in the intracellular. 2'-Deoxyuridine 5'-triphosphate:oxydized-thioredoxin 2'-oxidoreductase (EC 1.17.4.2), encoded by COPRO5265_0007. KEGG R02023.
- thioredoxin + CTP(3-) ⇌ thioredoxin disulfide + H2O + dCTP(3-) in the intracellular. 2'-Deoxyuridine 5'-triphosphate:oxydized-thioredoxin 2'-oxidoreductase (EC 1.17.4.2), encoded by COPRO5265_0007. KEGG R02022.
- 2 H(+) + dCDP + UMP(2-) ⇌ uridine + dCTP(3-) in the intracellular. dCTP:uridine 5'-phosphotransferase (EC 2.7.1.48), encoded by COPRO5265_0375 or COPRO5265_0511. KEGG R02327.
- H(+) + ATP + dCDP ⇌ dCTP(3-) + ADP in the intracellular. ATP:dCDP phosphotransferase (EC 2.7.4.6), encoded by COPRO5265_0436 or MetaCyc_GH7M_432_MONOMER. KEGG R02326.
- diphosphate(3-) + DNA ⇌ dCTP(3-) + DNA in the intracellular. Deoxycytidine triphosphate:DNA deoxynucleotidyltransferase (DNA-directed) (EC 2.7.7.7), encoded by COPRO5265_0066 or COPRO5265_0458 or COPRO5265_0463 or COPRO5265_0722 or COPRO5265_1040 or COPRO5265_1148. KEGG R00377.
- diphosphate(3-) + DNA ⇌ dTTP(3-) + DNA in the intracellular. deoxythymidine triphosphate:DNA deoxynucleotidyltransferase (DNA-directed) (EC 2.7.7.7), encoded by COPRO5265_0066 or COPRO5265_0458 or COPRO5265_0463 or COPRO5265_0722 or COPRO5265_1040 or COPRO5265_1148. KEGG R00378.
- 2 H(+) + dTDP + UMP(2-) ⇌ uridine + dTTP(3-) in the intracellular. dTTP:uridine 5'-phosphotransferase (EC 2.7.1.48), encoded by COPRO5265_0375 or COPRO5265_0511. KEGG R02097.
- H(+) + dTDP + ATP ⇌ dTTP(3-) + ADP in the intracellular. ATP:dTDP phosphotransferase (EC 2.7.4.6), encoded by COPRO5265_0436 or MetaCyc_GH7M_432_MONOMER. KEGG R02093.
- H(+) + dADP + UMP(2-) ⇌ dATP + uridine in the intracellular. dATP:uridine 5'-phosphotransferase (EC 2.7.1.48), encoded by COPRO5265_0375 or COPRO5265_0511. KEGG R01549.
- 2 H(+) + dGDP + UMP(2-) ⇌ uridine + dGTP(3-) in the intracellular. dGTP:uridine 5'-phosphotransferase (EC 2.7.1.48), encoded by COPRO5265_0375 or COPRO5265_0511. KEGG R01880.
- H2O + UMP(2-) ⇌ uridine + phosphate in the intracellular. Uridine 5'-monophosphate phosphohydrolase (EC 3.1.3.1, 3.1.3.2, 3.1.3.25, 3.1.3.31, 3.1.3.5, 3.1.4.16), encoded by COPRO5265_0564. KEGG R00963.
- uridine + phosphate ⇌ uracil + alpha-D-ribose 1-phosphate(2-) in the intracellular. Uridine:phosphate alpha-D-ribosyltransferase (EC 2.4.2.2, 2.4.2.3), encoded by COPRO5265_1476 or MetaCyc_GH7M_785_MONOMER or MetaCyc_GH7M_1420_MONOMER. KEGG R01876.
- H2O + pseudouridine 5'-phosphate(2-) ⇌ uracil + D-ribose 5-phosphate in the intracellular. uracil hydro-lyase (adding D-ribose 5-phosphate;pseudouridine-5'-phosphate-forming) (EC 3.2.-.-, 4.2.1.70), encoded by COPRO5265_1592. KEGG R01055.
- thioredoxin + CDP ⇌ thioredoxin disulfide + H2O + dCDP in the intracellular. 2'-Deoxycytidine diphosphate:oxidized-thioredoxin 2'-oxidoreductase (EC 1.17.4.1), encoded by COPRO5265_0509. KEGG R02024.
- dCDP + ADP ⇌ dCMP(2-) + ATP in the intracellular. ATP:dCMP phosphotransferase (EC 2.7.4.14, 2.7.4.25, 2.7.4.-), encoded by MetaCyc_GH7M_788_MONOMER or MetaCyc_GH7M_789_MONOMER. KEGG R01665.
- H2O + dCMP(2-) ⇌ 2'-deoxycytidine + phosphate in the intracellular. 2'-Deoxycytidine 5'-monophosphate phosphohydrolase (EC 3.1.3.-, 3.1.3.5), encoded by COPRO5265_0564. KEGG R01664.
- diphosphate(3-) + A 3'-phosphopolynucleotide ⇌ UTP (3-) + A 3'-phosphopolynucleotide in the intracellular. UTP:RNA uridylyltransferase (EC 2.7.7.48, 2.7.7.52, 2.7.7.6), encoded by COPRO5265_0985 or COPRO5265_1018 or COPRO5265_1019. KEGG R00443.
- UDP + A 3'-phosphopolynucleotide ⇌ A 3'-phosphopolynucleotide + phosphate in the intracellular. polyribonucleotide:phosphate uridylyltransferase (EC 2.7.7.8), encoded by COPRO5265_0733. KEGG R00438.
- A 3'-phosphopolynucleotide + CTP(3-) ⇌ diphosphate(3-) + A 3'-phosphopolynucleotide in the intracellular. CTP:RNA cytidylyltransferase (DNA-directed) (EC 2.7.7.48, 2.7.7.6), encoded by COPRO5265_0985 or COPRO5265_1018 or COPRO5265_1019. KEGG R00442.
- CDP + A 3'-phosphopolynucleotide ⇌ A 3'-phosphopolynucleotide + phosphate in the intracellular. polyribonucleotide:phosphate cytidylyltransferase (EC 2.7.7.8), encoded by COPRO5265_0733. KEGG R00440.
- H2O + dUTP(3-) ⇌ H(+) + diphosphate(3-) + dUMP in the intracellular. dUTP nucleotidohydrolase (EC 3.6.1.19, 3.6.1.23), encoded by COPRO5265_1232 or COPRO5265_0522 or MetaCyc_GH7M_1220_MONOMER. KEGG R02100.
- dUDP + ADP ⇌ dUMP + ATP in the intracellular. ATP:dUMP phosphotransferase (EC 2.7.4.14, 2.7.4.22, 2.7.4.25, 2.7.4.4, 2.7.4.9, 2.7.4.-), encoded by COPRO5265_0461. KEGG R02098.
- H(+) + diphosphate(3-) + UMP(2-) ⇌ UTP (3-) + H2O in the intracellular. Uridine triphosphate pyrophosphohydrolase (EC 3.1.3.31, 3.1.4.1, 3.6.1.19, 3.6.1.23, 3.6.1.8, 3.6.1.9), encoded by COPRO5265_0522. KEGG R00662.
- H(+) + UDP + ATP ⇌ UTP (3-) + ADP in the intracellular. ATP:UDP phosphotransferase (EC 2.7.4.6), encoded by COPRO5265_0436. KEGG R00156.
- 2 H(+) + CTP(3-) + ADP + L-glutamate + phosphate ⇌ UTP (3-) + H2O + ATP + L-glutamine zwitterion in the intracellular. UTP:L-glutamine amido-ligase (ADP-forming) (EC 6.3.4.2), encoded by COPRO5265_0650 or MetaCyc_GH7M_643_MONOMER. KEGG R00573.
- H2O + 2 ATP + L-glutamine zwitterion + bicarbonate ⇌ 2 H(+) + carbamoyl phosphate(2-) + 2 ADP + L-glutamate + phosphate in the intracellular. hydrogen-carbonate:L-glutamine amido-ligase (ADP-forming, carbamate-phosphorylating) (EC 6.3.5.5), no gene assigned. KEGG R00575.
- H(+) + N-carbamoyl-L-aspartate(2-) + phosphate ⇌ carbamoyl phosphate(2-) + L-aspartate(1-) in the intracellular. carbamoyl-phosphate:L-aspartate carbamoyltransferase (EC 2.1.3.2), encoded by COPRO5265_1313 or MetaCyc_GH7M_1301_MONOMER. KEGG R01397.
- H(+) + H(+) + UDP + phosphate ⇌ UTP (3-) + H2O in the intracellular. UTP phosphohydrolase (EC 3.1.3.31, 3.1.3.8, 3.6.1.15, 3.6.1.28, 3.6.1.3, 3.6.1.39, 3.6.1.5, 3.6.1.6, 3.6.1.9, 3.6.3.44, 3.6.4.1, 3.6.4.12, 3.6.4.13, 3.6.4.2, 3.6.4.8, 3.6.4.9), no gene assigned. KEGG R00159.
- UDP + H2O ⇌ H(+) + UMP(2-) + phosphate in the intracellular. UDP phosphohydrolase (EC 3.1.3.31, 3.6.1.15, 3.6.1.22, 3.6.1.42, 3.6.1.5, 3.6.1.6, 3.6.1.9, 3.6.4.9), no gene assigned. KEGG R00155.
- orotate + succinate(2-) ⇌ (S)-dihydroorotate + fumarate(2-) in the intracellular. (S)-dihydroorotate:fumarate oxidoreductase (EC 1.3.98.1), encoded by COPRO5265_1316 or MetaCyc_GH7M_1304_MONOMER. KEGG R01867.
- H2O + (S)-dihydroorotate ⇌ H(+) + N-carbamoyl-L-aspartate(2-) in the intracellular. (S)-dihydroorotate amidohydrolase (EC 3.5.2.3), encoded by COPRO5265_1314 or MetaCyc_GH7M_352_MONOMER or MetaCyc_GH7M_1302_MONOMER. KEGG R01993.
- orotate + a quinol ⇌ a quinone + (S)-dihydroorotate in the intracellular. (S)-dihydroorotate:quinone oxidoreductase (EC 1.3.5.2), encoded by COPRO5265_1316. KEGG R01868.
- H(+) + NADH(2-) + orotate ⇌ (S)-dihydroorotate + NAD(+) in the intracellular. (S)-dihydroorotate:NAD+ oxidoreductase (EC 1.3.1.14, 1.3.3.2, 1.3.99.11), encoded by COPRO5265_1316 or MetaCyc_GH7M_1303_MONOMER or MetaCyc_GH7M_1304_MONOMER. KEGG R01869.
- H(+) + CDP + ATP ⇌ CTP(3-) + ADP in the intracellular. ATP:CDP phosphotransferase (EC 2.7.4.3, 2.7.4.6), encoded by COPRO5265_0436 or MetaCyc_GH7M_432_MONOMER. KEGG R00570.
- H2O + CTP(3-) ⇌ H(+) + CDP + phosphate in the intracellular. CTP phosphohydrolase (EC 3.1.3.2, 3.1.3.8, 3.1.4.16, 3.1.4.37, 3.6.1.15, 3.6.1.28, 3.6.1.3, 3.6.1.5, 3.6.1.6, 3.6.1.9, 3.6.3.44, 3.6.4.1, 3.6.4.12, 3.6.4.13, 3.6.4.2, 3.6.4.8, 3.6.4.9), no gene assigned. KEGG R00569.
- H2O + CDP ⇌ H(+) + CMP + phosphate in the intracellular. CDP phosphohydrolase (EC 3.1.3.2, 3.1.3.31, 3.1.4.16, 3.1.4.37, 3.6.1.15, 3.6.1.5, 3.6.1.6, 3.6.1.9, 3.6.4.9), no gene assigned. KEGG R00514.
- CDP + ADP ⇌ ATP + CMP in the intracellular. ATP:CMP phosphotransferase (EC 2.7.4.14, 2.7.4.25, 2.7.4.3), encoded by MetaCyc_GH7M_788_MONOMER or MetaCyc_GH7M_789_MONOMER. KEGG R00512.

Genes: COPRO5265_0509, MetaCyc_GH7M_504_MONOMER, COPRO5265_0740, MetaCyc_GH7M_682_MONOMER, MetaCyc_GH7M_733_MONOMER, MetaCyc_GH7M_788_MONOMER, MetaCyc_GH7M_789_MONOMER, COPRO5265_0833, MetaCyc_GH7M_826_MONOMER, COPRO5265_1313, MetaCyc_GH7M_1301_MONOMER, COPRO5265_1314, MetaCyc_GH7M_352_MONOMER, MetaCyc_GH7M_1302_MONOMER, COPRO5265_1316, MetaCyc_GH7M_1304_MONOMER, COPRO5265_1319, MetaCyc_GH7M_1306_MONOMER, COPRO5265_0733, COPRO5265_0985, COPRO5265_1018, COPRO5265_1019, COPRO5265_0436, COPRO5265_0757, COPRO5265_0650, MetaCyc_GH7M_643_MONOMER, COPRO5265_0716, COPRO5265_1312, MetaCyc_GH7M_709_MONOMER, MetaCyc_GH7M_1300_MONOMER, COPRO5265_0375, COPRO5265_0511, MetaCyc_GH7M_371_MONOMER, MetaCyc_GH7M_506_MONOMER, COPRO5265_0564, COPRO5265_1476, MetaCyc_GH7M_785_MONOMER, MetaCyc_GH7M_1420_MONOMER, MetaCyc_GH7M_432_MONOMER, COPRO5265_0488, MetaCyc_GH7M_483_MONOMER, COPRO5265_0792, COPRO5265_0219, COPRO5265_0868, MetaCyc_GH7M_217_MONOMER, MetaCyc_GH7M_861_MONOMER, COPRO5265_0007, MetaCyc_GH7M_750_MONOMER, COPRO5265_0066, COPRO5265_0458, COPRO5265_0463, COPRO5265_0722, COPRO5265_1040, COPRO5265_1148, COPRO5265_1232, COPRO5265_0522, MetaCyc_GH7M_1220_MONOMER, COPRO5265_0461, COPRO5265_0834, MetaCyc_GH7M_827_MONOMER, COPRO5265_0791, MetaCyc_GH7M_456_MONOMER, COPRO5265_1317, MetaCyc_GH7M_1305_MONOMER, COPRO5265_1592, MetaCyc_GH7M_1303_MONOMER, MetaCyc_GH7M_1298_MONOMER

Subsystem: Pyrimidine metabolism